# Metabolic pathways - Rhizobium sp. N731 (part 8 of 9)
KEGG pathway rhx01100
Organism: Rhizobium sp. N731 (Prokaryotes > Bacteria > Alphaproteobacteria > Rhizobium)
Derived from the reference map by orthology, which does not show that the pathway is active here.

Further reactions:
  D-Arginine <=> 5-Guanidino-2-oxopentanoate. D-Arginine + 2-Oxo acid <=> 5-Guanidino-2-oxopentanoate + D-Amino acid (R02924, EC 2.6.1.21). Catalysed by D-alanine transaminase: dat.
  L-Arginine <=> Octopine. Octopine + H2O + Acceptor <=> L-Arginine + Pyruvate + Reduced acceptor (R12707). Catalysed by octopine oxidase subunit A: ooxA (AMK02_PD00314); octopine oxidase subunit B: ooxB (AMK02_PD00312).
  Indole <=> L-Tryptophan. L-Serine + Indole <=> L-Tryptophan + H2O (R00674, EC 4.2.1.20). Catalysed by tryptophan synthase alpha chain: trpA; tryptophan synthase beta chain: trpB.
  3-Dehydroshikimate <=> Shikimate. Shikimate + PQQ <=> 3-Dehydroshikimate + PQQH2 (R02415, EC 1.1.5.8). Catalysed by quinate dehydrogenase (quinone): AMK02_CH03478.
  3-Dehydroshikimate <=> Shikimate. Shikimate + NAD+ <=> 3-Dehydroshikimate + NADH + H+ (R06847, EC 1.1.1.24). Catalysed by quinate/shikimate dehydrogenase (NAD+): aroE-2 (AMK02_CH02362), aroE-3 (AMK02_PB00300).
  Pyridoxal phosphate <=> Pyridoxamine phosphate. Pyridoxamine phosphate + H2O + Oxygen <=> Pyridoxal phosphate + Ammonia + Hydrogen peroxide (R00277, EC 1.4.3.5). Catalysed by pyridoxamine 5'-phosphate oxidase: pdxH, AMK02_PD00008.
  Pyridoxamine phosphate <=> Pyridoxamine. ATP + Pyridoxamine <=> ADP + Pyridoxamine phosphate (R02493, EC 2.7.1.35). Catalysed by pyridoxine kinase: pdxY.
  D-Gluconic acid <=> D-Glucono-1,5-lactone. D-Glucono-1,5-lactone + H2O <=> D-Gluconic acid (R01519, EC 3.1.1.17). Catalysed by gluconolactonase: AMK02_CH03826, AMK02_PB00211, AMK02_PD00429.
  D-Glucono-1,5-lactone <=> beta-D-Glucose. beta-D-Glucose + NAD+ <=> D-Glucono-1,5-lactone + NADH + H+ (R01520, EC 1.1.1.47). Catalysed by glucose 1-dehydrogenase: AMK02_PD00114.
  D-Glucono-1,5-lactone <=> beta-D-Glucose. beta-D-Glucose + NADP+ <=> D-Glucono-1,5-lactone + NADPH + H+ (R01521, EC 1.1.1.47). Catalysed by glucose 1-dehydrogenase: AMK02_PD00114.
  D-Glucono-1,5-lactone <=> D-Glucose. D-Glucose + Ubiquinone <=> D-Glucono-1,5-lactone + Ubiquinol (R06620, EC 1.1.5.2). Catalysed by quinoprotein glucose dehydrogenase: gcd (AMK02_CH01265).
  D-Gluconic acid <=> 6-Phospho-D-gluconate. ATP + D-Gluconic acid <=> ADP + 6-Phospho-D-gluconate (R01737, EC 2.7.1.12). Catalysed by gluconokinase: idnK-1 (AMK02_CH00780), idnK-2 (AMK02_PB00216).
  2-Dehydro-3-deoxy-D-gluconate <=> (4S)-4,6-Dihydroxy-2,5-dioxohexanoate. 2-Dehydro-3-deoxy-D-gluconate + NAD+ <=> (4S)-4,6-Dihydroxy-2,5-dioxohexanoate + NADH + H+ (R01542, EC 1.1.1.127). Catalysed by 2-dehydro-3-deoxy-D-gluconate 5-dehydrogenase: kduD (AMK02_PE00421).
  O-Phospho-L-serine <=> L-Cysteine. O-Phospho-L-serine + Hydrogen sulfide <=> L-Cysteine + Orthophosphate (R07274, EC 2.5.1.47). Catalysed by cysteine synthase: cysK, cysB.
  Thiamine <=> 5-(2-Hydroxyethyl)-4-methylthiazole + 4-Amino-5-hydroxymethyl-2-methylpyrimidine. Thiamine + H2O <=> 4-Amino-5-hydroxymethyl-2-methylpyrimidine + 5-(2-Hydroxyethyl)-4-methylthiazole + H+ (R02133, EC 3.5.99.2). Catalysed by thiaminase (transcriptional activator TenA): AMK02_CH00259.
  4-Amino-5-aminomethyl-2-methylpyrimidine <=> 4-Amino-5-hydroxymethyl-2-methylpyrimidine. 4-Amino-5-aminomethyl-2-methylpyrimidine + H2O <=> 4-Amino-5-hydroxymethyl-2-methylpyrimidine + Ammonia (R09993, EC 3.5.99.2). Catalysed by thiaminase (transcriptional activator TenA): AMK02_CH00259.
  Tryptamine <=> Indole-3-acetaldehyde. Tryptamine + H2O + Oxygen <=> Indole-3-acetaldehyde + Ammonia + Hydrogen peroxide (R02173, EC 1.4.3.4). Catalysed by monoamine oxidase: AMK02_PE00426.
  Thymine <=> Thymidine. Thymidine + Orthophosphate <=> Thymine + 2-Deoxy-D-ribose 1-phosphate (R01570, EC 2.4.2.4). Catalysed by thymidine phosphorylase: deoA (AMK02_CH00200).
  Thymidine <=> dTMP. ATP + Thymidine <=> ADP + dTMP (R01567, EC 2.7.1.21). Catalysed by thymidine kinase: tdk (AMK02_CH03173).
  dTTP <=> dTMP. dTTP + H2O <=> dTMP + Diphosphate (R11323, EC 3.6.1.9, 3.6.1.-). Catalysed by nucleoside triphosphate diphosphatase: mazG; nucleoside triphosphate pyrophosphatase: AMK02_CH00002, AMK02_CH00620.
  Thymidine <=> dTMP. dTMP + H2O <=> Thymidine + Orthophosphate (R01569, EC 3.1.3.5, 3.1.3.89). Catalysed by 5'/3'-nucleotidase: surE; 5'-nucleotidase: AMK02_CH01449; 5'-nucleotidase / UDP-sugar diphosphatase: AMK02_CH03668.
  3-Hydroxypimeloyl-CoA <=> 3-Oxopimeloyl-CoA. 3-Hydroxypimeloyl-CoA + NAD+ <=> 3-Oxopimeloyl-CoA + NADH + H+ (R05305, EC 1.1.1.35). Catalysed by 3-hydroxyacyl-CoA dehydrogenase / enoyl-CoA hydratase / 3-hydroxybutyryl-CoA epimerase: fadJ.
  Biotin <=> Biotinyl-5'-AMP. ATP + Biotin <=> Diphosphate + Biotinyl-5'-AMP (R01074, EC 6.3.4.15). Catalysed by BirA family transcriptional regulator, biotin operon repressor / biotin---[acetyl-CoA-carboxylase] ligase: birA (AMK02_CH01656).
  Biotinyl-5'-AMP <=> Holo-[carboxylase]. Biotinyl-5'-AMP + Apo-[carboxylase] <=> AMP + Holo-[carboxylase] (R05145, EC 6.3.4.15). Catalysed by BirA family transcriptional regulator, biotin operon repressor / biotin---[acetyl-CoA-carboxylase] ligase: birA.
  (S)-Allantoin <=> (R)(-)-Allantoin (R03925, EC 5.1.99.3). Catalysed by allantoin racemase: AMK02_CH03007, AMK02_PE00127.
  (S)-Ureidoglycine <=> (S)-Ureidoglycolate. (S)-Ureidoglycine + H2O <=> (S)-Ureidoglycolate + Ammonia (R05554, EC 3.5.3.26). Catalysed by (S)-ureidoglycine aminohydrolase: AMK02_PE00362.
  (S)-Ureidoglycolate <=> Urea. (S)-Ureidoglycolate <=> Glyoxylate + Urea (R00776, EC 4.3.2.3). Catalysed by ureidoglycolate lyase: allA (AMK02_CH03228).
  Urea <=> HCO3-. Urea + 2 H2O <=> HCO3- + 2 Ammonia (R13420, EC 3.5.1.5). Catalysed by urease subunit alpha: ureC (AMK02_CH03387); urease subunit beta: ureB (AMK02_CH03390); urease subunit gamma: ureA (AMK02_CH03392).
  HCO3- <=> CO2. HCO3- + H+ <=> CO2 + H2O (R10092, EC 4.2.1.1). Catalysed by carbonic anhydrase: cynT (AMK02_CH01107), AMK02_CH04239, AMK02_PC00246; carbonic anhydrase: AMK02_CH02789.
  alpha-Maltose 1-phosphate <=> Amylose. alpha-Maltose 1-phosphate + Amylose(n) <=> Orthophosphate + Amylose(n+2) (R09994, EC 2.4.99.16). Catalysed by starch synthase (maltosyl-transferring): glgE (AMK02_PD00228).
  Starch <=> Dextrin. Starch <=> Dextrin + Maltose (R02112, EC 3.2.1.1). Catalysed by maltose alpha-D-glucosyltransferase / alpha-amylase: treS (AMK02_CH02329), AMK02_PD00227.
  Maltodextrin <=> Maltose. Maltodextrin + H2O <=> Maltose (R11262, EC 3.2.1.1). Catalysed by maltose alpha-D-glucosyltransferase / alpha-amylase: treS, AMK02_PD00227.
  Maltose <=> D-Glucose. Maltose + H2O <=> 2 D-Glucose (R00028, EC 3.2.1.20). Catalysed by alpha-glucosidase: aglA, AMK02_CH03185.
  Maltose <=> alpha,alpha-Trehalose (R01557, EC 5.4.99.16). Catalysed by maltose alpha-D-glucosyltransferase / alpha-amylase: treS, AMK02_PD00227.
  Maltose <=> D-Glucose. Amylose + n D-Glucose <=> n Maltose (R05196, EC 2.4.1.25). Catalysed by 4-alpha-glucanotransferase: AMK02_PD00213.
  Tetrahydrobiopterin <=> 4a-Hydroxytetrahydrobiopterin. L-Phenylalanine + Tetrahydrobiopterin + Oxygen <=> L-Tyrosine + 4a-Hydroxytetrahydrobiopterin (R07211, EC 1.14.16.1). Catalysed by phenylalanine-4-hydroxylase: phhA.
  4a-Hydroxytetrahydrobiopterin <=> Dihydrobiopterin. 4a-Hydroxytetrahydrobiopterin <=> Dihydrobiopterin + H2O (R04734, EC 4.2.1.96). Catalysed by 4a-hydroxytetrahydrobiopterin dehydratase: AMK02_CH04058.
  Tetrahydrobiopterin <=> 7,8-Dihydrobiopterin. Tetrahydrobiopterin + NADP+ <=> 7,8-Dihydrobiopterin + NADPH + H+ (R11765, EC 1.5.1.3). Catalysed by dihydrofolate reductase: folA.
  Naringenin 7-O-beta-D-glucoside <=> Naringin. Naringin + H2O <=> Naringenin 7-O-beta-D-glucoside + beta-L-Rhamnose (R13064, EC 3.2.1.40). Catalysed by alpha-L-rhamnosidase: AMK02_PB00051.
  Naringenin <=> Naringenin 7-O-beta-D-glucoside. Naringenin 7-O-beta-D-glucoside + H2O <=> Naringenin + beta-D-Glucose (R13081, EC 3.2.1.21). Catalysed by beta-glucosidase: bglS-1, bglS-2; beta-glucosidase: AMK02_CH03759.
  Tyramine <=> 4-Hydroxyphenylacetaldehyde. Tyramine + H2O + Oxygen <=> 4-Hydroxyphenylacetaldehyde + Ammonia + Hydrogen peroxide (R02382, EC 1.4.3.4). Catalysed by monoamine oxidase: AMK02_PE00426.
  (S)-4-Hydroxymandelonitrile <=> Dhurrin. Dhurrin + H2O <=> (S)-4-Hydroxymandelonitrile + beta-D-Glucose (R10035, EC 3.2.1.21). Catalysed by beta-glucosidase: bglS-1, bglS-2; beta-glucosidase: AMK02_CH03759.
  Reduced FMN <=> FMN. Reduced FMN + NADP+ <=> FMN + NADPH + H+ (R05706, EC 1.5.1.38). Catalysed by FMN reductase: msuE-1, msuE-2.
  Reduced FMN <=> Dimethylbenzimidazole. Reduced FMN + Oxygen <=> Dimethylbenzimidazole + D-Erythrose 4-phosphate + H2O (R09083, EC 1.13.11.79). Catalysed by 5,6-dimethylbenzimidazole synthase: bluB (AMK02_CH02433).
  2-Hydroxyhepta-2,4-dienedioate <=> 2,4-Dihydroxyhept-2-enedioate. 2-Hydroxyhepta-2,4-dienedioate + H2O <=> 2,4-Dihydroxyhept-2-enedioate (R06897, EC 4.2.1.-). Catalysed by 2-oxo-hept-3-ene-1,7-dioate hydratase: hpcG (AMK02_CH02370).
  2-Oxohept-3-enedioate <=> 2,4-Dihydroxyhept-2-enedioate. 2-Oxohept-3-enedioate + H2O <=> 2,4-Dihydroxyhept-2-enedioate (R04132, EC 4.2.1.-). Catalysed by 2-oxo-hept-3-ene-1,7-dioate hydratase: hpcG.
  Formaldehyde <=> Formate. Formaldehyde + NAD+ + H2O <=> Formate + NADH + H+ (R00604, EC 1.2.1.46). Catalysed by glutathione-independent formaldehyde dehydrogenase: fdhA (AMK02_PB00191).
  Formaldehyde <=> S-(Hydroxymethyl)glutathione. Glutathione + Formaldehyde <=> S-(Hydroxymethyl)glutathione (R06982, EC 4.4.1.22). Catalysed by S-(hydroxymethyl)glutathione synthase: gfa (AMK02_PD00340).
  S-(Hydroxymethyl)glutathione <=> S-Formylglutathione. S-(Hydroxymethyl)glutathione + NAD+ <=> S-Formylglutathione + NADH + H+ (R06983, EC 1.1.1.284). Catalysed by S-(hydroxymethyl)glutathione dehydrogenase / alcohol dehydrogenase: adhI-2, adhI-1.
  S-Formylglutathione <=> Formate. S-Formylglutathione + H2O <=> Formate + Glutathione (R00527, EC 3.1.2.12). Catalysed by S-formylglutathione hydrolase: AMK02_PD00341.
  Methylamine <=> N-Methyl-L-glutamate. Methylamine + L-Glutamate <=> Ammonia + N-Methyl-L-glutamate (R01586, EC 2.1.1.21). Catalysed by methylamine---glutamate N-methyltransferase subunit A: glxB (AMK02_PE00435); methylamine---glutamate N-methyltransferase subunit B: glxC (AMK02_PE00434); methylamine---glutamate N-methyltransferase subunit C: glxD (AMK02_PE00433).
  N-Methyl-L-glutamate <=> Formaldehyde. N-Methyl-L-glutamate + Acceptor + H2O <=> L-Glutamate + Formaldehyde + Reduced acceptor (R00609, EC 1.5.99.5). Catalysed by methylglutamate dehydrogenase subunit A: soxB-2 (AMK02_PE00438); methylglutamate dehydrogenase subunit B: soxD-2 (AMK02_PE00439); methylglutamate dehydrogenase subunit C: soxA-2 (AMK02_PE00440); methylglutamate dehydrogenase subunit D: soxG-2 (AMK02_PE00441).
  D-Galacturonate <=> D-Galactaro-1,5-lactone. D-Galacturonate + NAD+ <=> D-Galactaro-1,5-lactone + NADH + H+ (R10841, EC 1.1.1.203). Catalysed by uronate dehydrogenase: AMK02_PD00184.
  Molybdoenzyme molybdenum cofactor <=> Guanylyl molybdenum cofactor. Molybdoenzyme molybdenum cofactor + GTP <=> Guanylyl molybdenum cofactor + Diphosphate (R11581, EC 2.7.7.77). Catalysed by molybdenum cofactor guanylyltransferase: mobA (AMK02_CH02477).
  Dopamine <=> 3,4-Dihydroxyphenylacetaldehyde. Dopamine + H2O + Oxygen <=> 3,4-Dihydroxyphenylacetaldehyde + Ammonia + Hydrogen peroxide (R04300, EC 1.4.3.4). Catalysed by monoamine oxidase: AMK02_PE00426.
  3-Methoxytyramine <=> 3-Methoxy-4-hydroxyphenylacetaldehyde. 3-Methoxytyramine + H2O + Oxygen <=> 3-Methoxy-4-hydroxyphenylacetaldehyde + Hydrogen peroxide + Ammonia (R04890, EC 1.4.3.4). Catalysed by monoamine oxidase: AMK02_PE00426.
  5-Oxoproline <=> L-Glutamate. ATP + 5-Oxoproline + 2 H2O <=> ADP + Orthophosphate + L-Glutamate (R00251, EC 3.5.2.9). Catalysed by 5-oxoprolinase (ATP-hydrolysing): AMK02_PE00314; 5-oxoprolinase (ATP-hydrolysing) subunit A: AMK02_PB00269; 5-oxoprolinase (ATP-hydrolysing) subunit C: AMK02_PB00270.
  Propanoate <=> Propanoyl-CoA. ATP + Propanoate + CoA <=> AMP + Diphosphate + Propanoyl-CoA (R00925, EC 6.2.1.1, 6.2.1.17). Catalysed by acetyl-CoA synthetase: AMK02_CH03881, acsA; propionyl-CoA synthetase: AMK02_CH04250.
  Propanoate <=> Propanoyl-CoA. Acetyl-CoA + Propanoate <=> Acetate + Propanoyl-CoA (R00928, EC 2.8.3.1). Catalysed by propionate CoA-transferase: AMK02_CH01768.
  Propanoate <=> Propanoyl phosphate. ATP + Propanoate <=> ADP + Propanoyl phosphate (R01353, EC 2.7.2.1). Catalysed by acetate kinase: ackA.
  D-Tagatose 6-phosphate <=> D-Fructose 6-phosphate (R11623, EC 5.1.3.40). Catalysed by D-tagatose 6-phosphate 4-epimerase: kbaZ (AMK02_PB00307).
  myo-Inositol 4-phosphate <=> myo-Inositol. myo-Inositol 4-phosphate + H2O <=> myo-Inositol + Orthophosphate (R01186, EC 3.1.3.25). Catalysed by myo-inositol-1(or 4)-monophosphatase: AMK02_CH00881, AMK02_CH02185, suhB-1, suhB-2, AMK02_PA00115.
  Glycerone <=> Glycerone phosphate. Phosphoenolpyruvate + Glycerone <=> Pyruvate + Glycerone phosphate (R01012, EC 2.7.1.121). Catalysed by phosphoenolpyruvate---glycerone phosphotransferase subunit DhaK: dhaK-1 (AMK02_CH02617), dhaK-2 (AMK02_PD00037); phosphoenolpyruvate---glycerone phosphotransferase subunit DhaL: dhaL-1 (AMK02_CH02612), dhaL-2 (AMK02_PD00036); phosphoenolpyruvate---glycerone phosphotransferase subunit DhaM: dhaM (AMK02_CH02613).
  4-Aminobutyraldehyde <=> 4-Aminobutanoate. 4-Aminobutyraldehyde + NADP+ + H2O <=> 4-Aminobutanoate + NADPH + H+ (R01986, EC 1.2.1.3). Catalysed by aldehyde dehydrogenase (NAD+): AMK02_PD00293, AMK02_PD00317.
  4-Aminobutyraldehyde <=> 4-Aminobutanoate. 4-Aminobutyraldehyde + NAD+ + H2O <=> 4-Aminobutanoate + NADH + H+ (R02549, EC 1.2.1.19, 1.2.1.3). Catalysed by aldehyde dehydrogenase (NAD+): AMK02_PD00293, AMK02_PD00317; aminobutyraldehyde dehydrogenase: prr.
  Putrescine <=> 4-Aminobutyraldehyde. Putrescine + Pyruvate <=> 4-Aminobutyraldehyde + L-Alanine (R08714, EC 2.6.1.113). Catalysed by putrescine---pyruvate transaminase: AMK02_CH01359.
  L-Noradrenaline <=> 3,4-Dihydroxymandelaldehyde. L-Noradrenaline + H2O + Oxygen <=> 3,4-Dihydroxymandelaldehyde + Ammonia + Hydrogen peroxide (R02532, EC 1.4.3.4). Catalysed by monoamine oxidase: AMK02_PE00426.
  3,4-Dihydroxymandelaldehyde <=> L-Adrenaline. L-Adrenaline + H2O + Oxygen <=> 3,4-Dihydroxymandelaldehyde + Methylamine + Hydrogen peroxide (R02919, EC 1.4.3.4). Catalysed by monoamine oxidase: AMK02_PE00426.
  L-Metanephrine <=> 3-Methoxy-4-hydroxyphenylglycolaldehyde. L-Metanephrine + H2O + Oxygen <=> 3-Methoxy-4-hydroxyphenylglycolaldehyde + Hydrogen peroxide + Methylamine (R04894, EC 1.4.3.4). Catalysed by monoamine oxidase: AMK02_PE00426.
  3,4-Dihydroxymandelaldehyde <=> 3,4-Dihydroxyphenylethyleneglycol. 3,4-Dihydroxyphenylethyleneglycol + NAD+ <=> 3,4-Dihydroxymandelaldehyde + NADH + H+ (R04880, EC 1.1.1.1). Catalysed by S-(hydroxymethyl)glutathione dehydrogenase / alcohol dehydrogenase: adhI-2, adhI-1; alcohol dehydrogenase, propanol-preferring: adhA-1, AMK02_CH01233, AMK02_PC00037.
  L-Normetanephrine <=> 3-Methoxy-4-hydroxyphenylglycolaldehyde. L-Normetanephrine + H2O + Oxygen <=> 3-Methoxy-4-hydroxyphenylglycolaldehyde + Ammonia + Hydrogen peroxide (R04893, EC 1.4.3.4). Catalysed by monoamine oxidase: AMK02_PE00426.
  Creatinine <=> Creatine. Creatinine + H2O <=> Creatine (R01884, EC 3.5.2.10). Catalysed by creatinine amidohydrolase: AMK02_CH02103, AMK02_CH03739.
  Creatinine <=> N-Methylhydantoin. Creatinine + H2O <=> N-Methylhydantoin + Ammonia (R02922, EC 3.5.4.21). Catalysed by cytosine/creatinine deaminase: AMK02_CH02098, codA.
  N-Methylhydantoin <=> N-Carbamoylsarcosine. ATP + N-Methylhydantoin + 2 H2O <=> ADP + Orthophosphate + N-Carbamoylsarcosine (R03187, EC 3.5.2.14). Catalysed by N-methylhydantoinase A: AMK02_CH02041; N-methylhydantoinase B: AMK02_CH02042.
  L-Glutamate 5-semialdehyde <=> L-Glutamate. L-Glutamate 5-semialdehyde + NAD+ + H2O <=> L-Glutamate + NADH + H+ (R00245, EC 1.2.1.88). Catalysed by RHH-type transcriptional regulator, proline utilization regulon repressor / proline dehydrogenase / delta 1-pyrroline-5-carboxylate dehydrogenase: putA.
  3'-Phosphoadenylyl sulfate <=> Adenylyl sulfate. 3'-Phosphoadenylyl sulfate + H2O <=> Adenylyl sulfate + Orthophosphate (R00508, EC 3.1.3.7). Catalysed by 3'(2'), 5'-bisphosphate nucleotidase: cysQ (AMK02_CH03409).
  Parapyruvate <=> Pyruvate. Parapyruvate <=> 2 Pyruvate (R00008, EC 4.1.3.17). Catalysed by 4-hydroxy-4-methyl-2-oxoglutarate aldolase: AMK02_PB00261.
  Galactitol <=> D-Tagatose. Galactitol + NAD+ <=> D-Tagatose + NADH + H+ (R02928, EC 1.1.1.16). Catalysed by galactitol 2-dehydrogenase / sorbitol dehydrogenase: polS (AMK02_PB00304).
  D-Tagatose <=> D-Tagatose 6-phosphate. ATP + D-Tagatose <=> ADP + D-Tagatose 6-phosphate (R02927, EC 2.7.1.101). Catalysed by tagatose kinase: AMK02_PB00306.
  D-Galactose <=> D-Galactono-1,4-lactone. D-Galactose + NAD+ <=> D-Galactono-1,4-lactone + NADH + H+ (R01094, EC 1.1.1.48). Catalysed by D-galactose 1-dehydrogenase: AMK02_CH01514; galactose dehydrogenase: AMK02_CH00894.
  D-Galactose <=> D-Galactono-1,4-lactone. D-Galactose + NADP+ <=> D-Galactono-1,4-lactone + NADPH + H+ (R01097, EC 1.1.1.120, 1.1.1.48). Catalysed by D-galactose 1-dehydrogenase: AMK02_CH01514; galactose dehydrogenase: AMK02_CH00894.
  Arabinan <=> L-Arabinose. Arabinan + H2O <=> Arabinan + L-Arabinose (R01762, EC 3.2.1.55). Catalysed by alpha-L-arabinofuranosidase: abfA (AMK02_PE00198).
  Lactose <=> alpha-D-Glucose + D-Galactose. Lactose + H2O <=> alpha-D-Glucose + D-Galactose (R01678, EC 3.2.1.23). Catalysed by beta-galactosidase: lacZ (AMK02_CH03827).
  Raffinose <=> Sucrose. Raffinose + H2O <=> D-Galactose + Sucrose (R01103, EC 3.2.1.22). Catalysed by alpha-galactosidase: agaL-1 (AMK02_PE00105), agaL-2 (AMK02_PE00110).
  Raffinose <=> Melibiose. Raffinose + H2O <=> Melibiose + D-Fructose (R02410, EC 3.2.1.26). Catalysed by beta-fructofuranosidase: AMK02_PD00056, AMK02_PE00372.
  Melibiose <=> D-Glucose. Melibiose + H2O <=> D-Galactose + D-Glucose (R01101, EC 3.2.1.22). Catalysed by alpha-galactosidase: agaL-1, agaL-2.
  Stachyose <=> D-Gal alpha 1->6D-Gal alpha 1->6D-Glucose. Stachyose + H2O <=> D-Gal alpha 1->6D-Gal alpha 1->6D-Glucose + D-Fructose (R03635, EC 3.2.1.26). Catalysed by beta-fructofuranosidase: AMK02_PD00056, AMK02_PE00372.
  D-Gal alpha 1->6D-Gal alpha 1->6D-Glucose <=> D-Galactose. D-Gal alpha 1->6D-Gal alpha 1->6D-Glucose + H2O <=> D-Galactose + Melibiose (R05549, EC 3.2.1.22). Catalysed by alpha-galactosidase: agaL-1, agaL-2.
  Raffinose <=> Stachyose. Stachyose + H2O <=> Raffinose + D-Galactose (R03634, EC 3.2.1.22). Catalysed by alpha-galactosidase: agaL-1, agaL-2.
  sn-Glycerol 3-phosphate <=> Glycerone phosphate. sn-Glycerol 3-phosphate + NAD+ <=> Glycerone phosphate + NADH + H+ (R00842, EC 1.1.1.94). Catalysed by glycerol-3-phosphate dehydrogenase (NAD(P)+): gpsA (AMK02_CH04029).
  sn-Glycerol 3-phosphate <=> Glycerone phosphate. sn-Glycerol 3-phosphate + NADP+ <=> Glycerone phosphate + NADPH + H+ (R00844, EC 1.1.1.94). Catalysed by glycerol-3-phosphate dehydrogenase (NAD(P)+): gpsA.
  sn-Glycerol 3-phosphate <=> Glycerol. ATP + Glycerol <=> ADP + sn-Glycerol 3-phosphate (R00847, EC 2.7.1.30). Catalysed by glycerol kinase: glpK-1 (AMK02_CH02466), glpK-2 (AMK02_CH03208), glpK-3 (AMK02_PA00025).
  sn-Glycerol 3-phosphate <=> Glycerone phosphate. sn-Glycerol 3-phosphate + FAD <=> Glycerone phosphate + FADH2 (R00848, EC 1.1.5.3). Catalysed by glycerol-3-phosphate dehydrogenase: glpD (AMK02_PA00018).
  sn-Glycerol 3-phosphate <=> 1-Acyl-sn-glycerol 3-phosphate. Acyl phosphate + sn-Glycerol 3-phosphate <=> 1-Acyl-sn-glycerol 3-phosphate + Orthophosphate (R12241, EC 2.3.1.275). Catalysed by acyl phosphate:glycerol-3-phosphate acyltransferase: plsY-1 (AMK02_CH01001), plsY-2 (AMK02_CH01679).
  1,2-Diacyl-sn-glycerol <=> Phosphatidate. ATP + 1,2-Diacyl-sn-glycerol <=> ADP + Phosphatidate (R02240, EC 2.7.1.107). Catalysed by diacylglycerol kinase (ATP): dgkA (AMK02_CH02517).
  N-Acetyl-D-glucosamine 6-phosphate <=> D-Glucosamine 6-phosphate. N-Acetyl-D-glucosamine 6-phosphate + H2O <=> D-Glucosamine 6-phosphate + Acetate (R02059, EC 3.5.1.25). Catalysed by N-acetylglucosamine-6-phosphate deacetylase: nagA (AMK02_CH04163).
  Lactosylceramide <=> Globotriaosylceramide. H2O + Globotriaosylceramide <=> D-Galactose + Lactosylceramide (R05961, EC 3.2.1.22). Catalysed by alpha-galactosidase: agaL-1, agaL-2.
  Globotriaosylceramide <=> Globoside. H2O + Globoside <=> N-Acetyl-D-galactosamine + Globotriaosylceramide (R05963, EC 3.2.1.52). Catalysed by hexosaminidase: AMK02_CH03808, AMK02_PE00414.
  GM3 <=> GM2. GM2 + H2O <=> GM3 + N-Acetyl-D-galactosamine (R06004, EC 3.2.1.52). Catalysed by hexosaminidase: AMK02_CH03808, AMK02_PE00414.
  5-Dehydro-4-deoxy-D-glucuronate <=> (4S)-4,6-Dihydroxy-2,5-dioxohexanoate (R04383, EC 5.3.1.17). Catalysed by 4-deoxy-L-threo-5-hexosulose-uronate ketol-isomerase: kduI (AMK02_PE00422).
  4-Deoxy-L-threo-hex-4-enopyranuronate <=> 5-Dehydro-4-deoxy-D-glucuronate (R13196, EC 4.2.99.25). Catalysed by unsaturated pyranuronate lyase: AMK02_PE00284.
  Phosphatidylethanolamine <=> Phosphatidate. Phosphatidylethanolamine + H2O <=> Ethanolamine + Phosphatidate (R02051, EC 3.1.4.4). Catalysed by phospholipase D1/2: AMK02_PD00195.
  CDP-diacylglycerol <=> Phosphatidylglycerophosphate. CDP-diacylglycerol + sn-Glycerol 3-phosphate <=> CMP + Phosphatidylglycerophosphate (R01801, EC 2.7.8.5). Catalysed by CDP-diacylglycerol---glycerol-3-phosphate 3-phosphatidyltransferase: pgsA (AMK02_CH01527).
  Cardiolipin <=> Phosphatidylglycerol. 2 Phosphatidylglycerol <=> Cardiolipin + Glycerol (R07390, EC 2.7.8.-). Catalysed by cardiolipin synthase A/B: cls (AMK02_PE00238).
  D-Glucose 6-phosphate <=> D-Glucose. ATP + D-Glucose <=> ADP + D-Glucose 6-phosphate (R00299, EC 2.7.1.2). Catalysed by glucokinase: glk.
  D-Glucose 6-phosphate <=> D-Fructose 6-phosphate (R00771, EC 5.3.1.9). Catalysed by glucose-6-phosphate isomerase: pgi.
  D-Glucose 6-phosphate <=> 1D-myo-Inositol 3-phosphate (R07324, EC 5.5.1.4). Catalysed by myo-inositol-1-phosphate synthase: AMK02_CH02830.
  D-Ornithine <=> 5-Amino-2-oxopentanoic acid. D-Ornithine + 2-Oxo acid <=> 5-Amino-2-oxopentanoic acid + D-Amino acid (R02459, EC 2.6.1.21). Catalysed by D-alanine transaminase: dat.
  Lactosylceramide <=> Glucosylceramide. Lactosylceramide + H2O <=> Glucosylceramide + D-Galactose (R03355, EC 3.2.1.23). Catalysed by beta-galactosidase: lacZ.
  Lactosylceramide sulfate <=> Gangliotriaosylceramide-II3 sulfate. Gangliotriaosylceramide-II3 sulfate + H2O <=> Lactosylceramide sulfate + N-Acetyl-D-galactosamine (R12963, EC 3.2.1.52). Catalysed by hexosaminidase: AMK02_CH03808, AMK02_PE00414.
  Glutathione <=> Cys-Gly. Glutathione + H2O <=> Cys-Gly + L-Glutamate (R00494, EC 3.4.19.13). Catalysed by gamma-glutamyltranspeptidase / glutathione hydrolase: AMK02_CH02208, ggt (AMK02_CH03649), AMK02_CH04186.
  Cys-Gly <=> Glycine + L-Cysteine. Cys-Gly + H2O <=> L-Cysteine + Glycine (R00899, EC 3.4.11.1, 3.4.11.2). Catalysed by leucyl aminopeptidase: AMK02_CH00219, pepA (AMK02_CH01512); aminopeptidase N: pepN (AMK02_CH01340).
  Glutathione <=> (5-L-Glutamyl)-L-amino acid. Glutathione + L-Amino acid <=> Cys-Gly + (5-L-Glutamyl)-L-amino acid (R01262, EC 2.3.2.2). Catalysed by gamma-glutamyltranspeptidase / glutathione hydrolase: AMK02_CH02208, ggt, AMK02_CH04186.
  Glutathione <=> R-S-Glutathione. RX + Glutathione <=> Halide + R-S-Glutathione (R03522, EC 2.5.1.18). Catalysed by glutathione S-transferase: AMK02_CH00293, AMK02_CH00322, AMK02_CH01045, AMK02_CH01116, AMK02_CH01189, AMK02_CH01198, AMK02_CH01240, AMK02_CH01257, gstA (AMK02_CH01319), AMK02_CH01531, AMK02_CH02392, AMK02_CH02496, AMK02_CH04140, AMK02_PE00213.
  R-S-Glutathione <=> R-S-Cysteinylglycine. R-S-Glutathione + H2O <=> R-S-Cysteinylglycine + L-Glutamate (R03916, EC 2.3.2.2). Catalysed by gamma-glutamyltranspeptidase / glutathione hydrolase: AMK02_CH02208, ggt, AMK02_CH04186.
  R-S-Cysteinylglycine <=> S-Substituted L-cysteine. R-S-Cysteinylglycine + H2O <=> S-Substituted L-cysteine + Glycine (R04951, EC 3.4.11.1, 3.4.11.2). Catalysed by leucyl aminopeptidase: AMK02_CH00219, pepA; aminopeptidase N: pepN.
  Glutathione disulfide <=> Glutathione. 2 Glutathione + NADP+ <=> Glutathione disulfide + NADPH + H+ (R00115, EC 1.8.1.7). Catalysed by glutathione reductase (NADPH): gor (AMK02_CH02444).
  Glutathione <=> 5-Oxoproline + Cys-Gly. Glutathione <=> Cys-Gly + 5-Oxoproline (R11861, EC 4.3.2.7). Catalysed by glutathione-specific gamma-glutamylcyclotransferase: AMK02_CH03928, AMK02_PB00018, AMK02_PD00084.
  Glutathione disulfide <=> Glutathione. Hydrogen peroxide + 2 Glutathione <=> Glutathione disulfide + 2 H2O (R00274, EC 1.11.1.9). Catalysed by glutathione peroxidase: AMK02_CH01636.
  Glutathione disulfide <=> Glutathione. 2 Glutathione + ROOH <=> Glutathione disulfide + H2O + ROH (R12578, EC 1.11.1.27). Catalysed by glutaredoxin/glutathione-dependent peroxiredoxin: AMK02_CH01013.
  L-Fucose <=> L-Fucono-1,5-lactone. L-Fucose + NAD+ <=> L-Fucono-1,5-lactone + NADH + H+ (R08926, EC 1.1.1.122). Catalysed by D-threo-aldose 1-dehydrogenase: AMK02_CH00510, AMK02_PD00358.
  Nitroalkane <=> Nitrite. Ethylnitronate + Oxygen + Reduced FMN <=> Acetaldehyde + Nitrite + FMN + H2O (R00025, EC 1.13.12.16). Catalysed by nitronate monooxygenase: AMK02_CH00533.
  Peptide <=> L-Proline. Peptide + H2O <=> L-Proline + Peptide (R00135, EC 3.4.11.5). Catalysed by proline iminopeptidase: pip-1 (AMK02_CH01474), pip-2 (AMK02_CH02277).
  (R)-Malate <=> Pyruvate. (R)-Malate + NAD+ <=> Pyruvate + CO2 + NADH + H+ (R00215, EC 1.1.1.83). Catalysed by tartrate dehydrogenase/decarboxylase / D-malate dehydrogenase: ttuC (AMK02_PD00294).
  4-Carboxy-4-hydroxy-2-oxoadipate <=> Oxaloacetate. 4-Carboxy-4-hydroxy-2-oxoadipate <=> Oxaloacetate + Pyruvate (R00350, EC 4.1.3.17). Catalysed by 4-hydroxy-4-methyl-2-oxoglutarate aldolase: AMK02_PB00261.
  4-Hydroxy-2-oxoglutarate <=> Glyoxylate. 4-Hydroxy-2-oxoglutarate <=> Pyruvate + Glyoxylate (R00470, EC 4.1.3.42). Catalysed by 2-dehydro-3-deoxyphosphogluconate aldolase / (4S)-4-hydroxy-2-oxoglutarate aldolase: eda.
  ITP <=> IMP. ITP + H2O <=> IMP + Diphosphate (R00720, EC 3.6.1.66). Catalysed by XTP/dITP diphosphohydrolase: AMK02_CH00375; nucleoside triphosphate diphosphatase: mazG.
  ITP <=> IDP. ATP + IDP <=> ADP + ITP (R00722, EC 2.7.4.6). Catalysed by nucleoside-diphosphate kinase: ndk.
  Ethanol <=> Acetaldehyde. Ethanol + NADP+ <=> Acetaldehyde + NADPH + H+ (R00746, EC 1.1.1.2). Catalysed by alcohol dehydrogenase (NADP+): adhC (AMK02_CH02849).
  Ethanol <=> Acetaldehyde. Ethanol + NAD+ <=> Acetaldehyde + NADH + H+ (R00754, EC 1.1.1.1). Catalysed by S-(hydroxymethyl)glutathione dehydrogenase / alcohol dehydrogenase: adhI-2, adhI-1; alcohol dehydrogenase, propanol-preferring: adhA-1, AMK02_CH01233, AMK02_PC00037.
  Mannitol <=> D-Fructose. Mannitol + NAD+ <=> D-Fructose + NADH + H+ (R00868, EC 1.1.1.67). Catalysed by mannitol 2-dehydrogenase: mtlK (AMK02_CH03800).
  D-Sorbitol <=> D-Fructose. D-Sorbitol + NAD+ <=> D-Fructose + NADH + H+ (R00875, EC 1.1.1.14, 1.1.1.-). Catalysed by L-iditol 2-dehydrogenase: AMK02_PC00382; galactitol 2-dehydrogenase / sorbitol dehydrogenase: polS.
  D-Ribose <=> D-Ribose 5-phosphate. ATP + D-Ribose <=> ADP + D-Ribose 5-phosphate (R01051, EC 2.7.1.15). Catalysed by ribokinase: rbsK (AMK02_CH00428), AMK02_PB00173.
  ADP-ribose <=> D-Ribose 5-phosphate. ADP-ribose + H2O <=> AMP + D-Ribose 5-phosphate (R01054, EC 3.6.1.13, 3.6.1.-). Catalysed by ADP-ribose diphosphatase: AMK02_CH00413.
  O-Acetyl-L-homoserine <=> L-Homocysteine. O-Acetyl-L-homoserine + Hydrogen sulfide <=> L-Homocysteine + Acetate (R01287, EC 2.5.1.49). Catalysed by O-acetylhomoserine (thiol)-lyase: AMK02_CH01615.
  Acyl-[acyl-carrier protein] <=> trans-2,3-Dehydroacyl-[acyl-carrier protein]. Acyl-[acyl-carrier protein] + NADP+ <=> trans-2,3-Dehydroacyl-[acyl-carrier protein] + NADPH + H+ (R01404, EC 1.3.1.10). Catalysed by enoyl-[acyl-carrier protein] reductase I: fabI-1, fabI-2.
  5-Methylcytosine <=> Thymine. 5-Methylcytosine + H2O <=> Thymine + Ammonia (R01411, EC 3.5.4.1). Catalysed by cytosine/creatinine deaminase: AMK02_CH02098, codA.
  1,4-beta-D-Xylan <=> D-Xylose. D-Xylose + 1,4-beta-D-Xylan <=> 1,4-beta-D-Xylan + H2O (R01433, EC 3.2.1.37). Catalysed by xylan 1,4-beta-xylosidase: xynB (AMK02_CH02527).
  D-Xylonate <=> 2-Dehydro-3-deoxy-D-xylonate. D-Xylonate <=> 2-Dehydro-3-deoxy-D-xylonate + H2O (R02429, EC 4.2.1.82). Catalysed by xylonate dehydratase: ilvD-2 (AMK02_CH03430).
  D-Xylose <=> D-Xylulose (R01432, EC 5.3.1.5). Catalysed by xylose isomerase: xylA.
  Cob(I)alamin <=> Cobamide coenzyme. ATP + Cob(I)alamin <=> Triphosphate + Cobamide coenzyme (R01492, EC 2.5.1.17). Catalysed by cob(I)alamin adenosyltransferase: AMK02_CH03910; cob(I)alamin adenosyltransferase: cobO.
  Deoxycytidine <=> dCMP. dCMP + H2O <=> Deoxycytidine + Orthophosphate (R01664, EC 3.1.3.5, 3.1.3.89). Catalysed by 5'/3'-nucleotidase: surE; 5'-nucleotidase: AMK02_CH01449; 5'-nucleotidase / UDP-sugar diphosphatase: AMK02_CH03668.
  Pyridoxal <=> Pyridoxine. Pyridoxine + NADP+ <=> Pyridoxal + NADPH + H+ (R01708, EC 1.1.1.65). Catalysed by pyridoxine 4-dehydrogenase: AMK02_CH00466, AMK02_PB00286.
  Pyridoxal <=> Pyridoxamine. Pyridoxamine + H2O + Oxygen <=> Pyridoxal + Ammonia + Hydrogen peroxide (R01710, EC 1.4.3.5). Catalysed by pyridoxamine 5'-phosphate oxidase: pdxH, AMK02_PD00008.
  Pyridoxal <=> Pyridoxine. Pyridoxine + Oxygen <=> Pyridoxal + Hydrogen peroxide (R01711, EC 1.4.3.5). Catalysed by pyridoxamine 5'-phosphate oxidase: pdxH, AMK02_PD00008.
  (R)-S-Lactoylglutathione <=> (R)-Lactate. (R)-S-Lactoylglutathione + H2O <=> Glutathione + (R)-Lactate (R01736, EC 3.1.2.6). Catalysed by hydroxyacylglutathione hydrolase: AMK02_CH03101, gloB (AMK02_CH03934).
  O-Acetyl-L-homoserine <=> L-Homoserine. Acetyl-CoA + L-Homoserine <=> CoA + O-Acetyl-L-homoserine (R01776, EC 2.3.1.31). Catalysed by homoserine O-succinyltransferase/O-acetyltransferase: metA.
  Quinate <=> 3-Dehydroquinate. Quinate + NAD+ <=> 3-Dehydroquinate + NADH + H+ (R01872, EC 1.1.1.24). Catalysed by quinate/shikimate dehydrogenase (NAD+): aroE-2, aroE-3.
  Quinate <=> 3-Dehydroquinate. Quinate + PQQ <=> PQQH2 + 3-Dehydroquinate (R01873, EC 1.1.5.8). Catalysed by quinate dehydrogenase (quinone): AMK02_CH03478.
